Tryptophan metabolism in an organism or community that the file does not name
Subsystem of M_xanthus_model_V5_5 (BondonMickael/M_xanthus-E_coli-Predation), a genome-scale metabolic model of an organism or community that the file does not name. It holds 6 reactions and 5 genes.
The model file names no subsystems; reactions are grouped by the subsystem or pathway that their identifiers have in BiGG, VMH, KEGG or MetaCyc, so a group may be only a fragment of its pathway.

1. L-Kynurenine,NADPH:oxygen oxidoreductase (3-hydroxylating) (rxn01438_c), EC 1.14.13.9
   H+ + L-Kynurenine + NADPH + O2 → H2O + 3-Hydroxy-L-kynurenine + NADP  (cytosol)
   Genes: MXAN_0916

2. 3-Hydroxy-L-kynurenine hydrolase (rxn01930_c), EC 3.7.1.3
   H2O + 3-Hydroxy-L-kynurenine → 3-Hydroxyanthranilate + L-Alanine + H+  (cytosol)
   Genes: MXAN_0917

3. 3-Hydroxyanthranilate:oxygen 3,4-oxidoreductase (decyclizing) (rxn01927_c), EC 1.13.11.6
   3-Hydroxyanthranilate + O2 → 2-Amino-3-carboxymuconate semialdehyde + H+  (cytosol)
   Genes: MXAN_0919

4. rxn02989 (rxn02989_c)
   2-Amino-3-carboxymuconate semialdehyde → H2O + Quinolinate  (cytosol)
   Genes: MXAN_0919

5. L-Kynurenine hydrolase (rxn00728_c), EC 3.7.1.3
   H2O + L-Kynurenine ⇌ L-Alanine + Anthranilate + H+  (cytosol)
   Genes: MXAN_0917

6. L-tryptophan:oxygen 2,3-oxidoreductase (decyclizing) (rxn00478_c), EC 1.13.11.11, 1.13.11.52
   O2 + L-Tryptophan → N-Formylkynurenine  (cytosol)
   Genes: MXAN_7400 and MXAN_0731